# Sulfur cycle - Halioglobus japonicus
KEGG pathway hja01320
Organism: Halioglobus japonicus (Prokaryotes > Bacteria > other Gammaproteobacteria > Halioglobus)
Derived from the reference map by orthology, which does not show that the pathway is active here.
Class: Pathway map

Sulfur is one of the six most common chemical elements CHNOPS that constitute living organisms. This map shows a biogeochemical cycle of sulfur compounds and how different microorganisms are responsible for chemical transformations under different environments including atmospheric, hydrospheric and lithospheric environments. Details of chemical reactions and responsible enzymes are shown in map00920 for Sulfur metabolism. Here chemical transformations are represented by KEGG modules, including sulfur reduction from elemental sulfur to hydrogen sulfide by sulfur-reducing bacteria and archaea, sulfide oxidation from hydrogen sulfide to elemental sulfur by sulfur-oxidizing phototrophs, sulfur oxidataion from thiosulfate to sulfate by sulfur-oxidizing chemotrophs, dissimilatory sulfate reduction by sulfate-reducing bacteria and archaea, and assimilatory sulfate reduction by both prokaryotes and eukaryotes excluding animals.

Assimilatory sulfate reduction, sulfate => H2S (module M00176, partly present):
(1) Sulfate => Adenylyl sulfate. ATP + Sulfate <=> Diphosphate + Adenylyl sulfate (R00529, EC 2.7.7.4). Catalysed by sulfate adenylyltransferase: BST95_13870.
(2) Adenylyl sulfate => 3'-Phosphoadenylyl sulfate. ATP + Adenylyl sulfate <=> ADP + 3'-Phosphoadenylyl sulfate (R00509, EC 2.7.1.25). Catalysed by adenylylsulfate kinase: BST95_13875.
(3) 3'-Phosphoadenylyl sulfate => Sulfite. Thioredoxin + 3'-Phosphoadenylyl sulfate <=> Thioredoxin disulfide + Sulfite + Adenosine 3',5'-bisphosphate (R02021, EC 1.8.4.8). Catalysed by phosphoadenosine phosphosulfate reductase: BST95_00690.
(4) Sulfite => Hydrogen sulfide. Hydrogen sulfide + 3 NADP+ + 3 H2O <=> Sulfite + 3 NADPH + 3 H+ (R00858, EC 1.8.1.2). Catalysed by sulfite reductase (NADPH) hemoprotein beta-component: BST95_12375.

Further reactions:
* Hydrogen sulfide => L-Cysteine. O-Acetyl-L-serine + Hydrogen sulfide <=> L-Cysteine + Acetate (R00897, EC 2.5.1.47). Catalysed by cysteine synthase: BST95_02575, BST95_17965.

Modules complete in this genome:
* Cysteine biosynthesis, serine => cysteine (M00021)
